# Cyanoamino acid metabolism - Flavobacterium psychrophilum 950106-1/1
KEGG pathway fpq00460
Organism: Flavobacterium psychrophilum 950106-1/1 (Prokaryotes > Bacteria > Bacteroidota > Flavobacterium)
The steps and any description are KEGG's general ones. This genome's genes are matched to them by orthology.
Class: Metabolism > Metabolism of other amino acids

## Reactions
  L-Asparagine => L-Aspartate. L-Asparagine + H2O <=> L-Aspartate + Ammonia (R00485, EC 3.5.1.1). Catalysed by L-asparaginase: IB65_11560; L-asparaginase / beta-aspartyl-peptidase: IB65_05155.
  3-Cyano-L-alanine => gamma-Glutamyl-beta-cyanoalanine. 3-Cyano-L-alanine + L-Glutamate <=> gamma-Glutamyl-beta-cyanoalanine + H2O (R03970, EC 2.3.2.2). Catalysed by gamma-glutamyltranspeptidase / glutathione hydrolase: IB65_08565.
  3-Aminopropiononitrile => gamma-Glutamyl-beta-aminopropiononitrile. 3-Aminopropiononitrile + L-Glutamate <=> gamma-Glutamyl-beta-aminopropiononitrile + H2O (R03971, EC 2.3.2.2). Catalysed by gamma-glutamyltranspeptidase / glutathione hydrolase: IB65_08565.
  Glycine <=> L-Serine. 5,10-Methylenetetrahydrofolate + Glycine + H2O <=> Tetrahydrofolate + L-Serine (R00945, EC 2.1.2.1). Catalysed by glycine hydroxymethyltransferase: glyA (IB65_03330).
